One subsystem of Bacteroides_fragilis (ChildrenGutMicrobialGEMs), a genome-scale metabolic model of Bacteroides fragilis: 3 reactions.

- L-Glutamate <-> D-Glutamate in the cyrosol. L-Glutamate racemase (EC 5.1.1.3), no gene assigned.
- ATP + D-Glutamate + UDP-N-acetylmuramoyl-L-alanine -> H+ + ADP + Phosphate + UDP-N-acetylmuramoyl-L-alanyl-D-glutamate in the cyrosol. UDP-N-acetylmuramoyl-L-alanine:D-glutamate ligase(ADP-forming) (EC 6.3.2.9), no gene assigned.
- ATP + L-Alanine + UDP-MurNAc -> H+ + ADP + Phosphate + UDP-N-acetylmuramoyl-L-alanine in the cyrosol. UDP-N-acetylmuramate:L-alanine ligase (ADP-forming) (EC 6.3.2.8), no gene assigned.

Subsystem: D-Glutamine and D-glutamate metabolism